One subsystem of AGORA 1.03 Eubacterium ramulus ATCC 29099, a genome-scale metabolic model of Eubacterium ramulus ATCC 29099: 143 reactions and 119 genes.

- ATP + H2O -> ADP + H+ + phosphate in the cytosol. Demand for ATP, Cytosolic, no gene assigned.
- -> DNA replication in the cytosol. DNA replication, encoded by (g.208433.CDS.1058 or g.208433.CDS.1966) and (g.208433.CDS.2693 or g.208433.CDS.1741) and (g.208433.CDS.1513 or g.208433.CDS.2199 or g.208433.CDS.2988 or g.208433.CDS.193 or g.208433.CDS.3122) and g.208433.CDS.384 and g.208433.CDS.2332 and g.208433.CDS.35 and (g.208433.CDS.2720 or g.208433.CDS.2595 or g.208433.CDS.197) and g.208433.CDS.1225 and (g.208433.CDS.3014 or g.208433.CDS.1821 or g.208433.CDS.2681) and g.208433.CDS.610 and unknown gene and g.208433.CDS.2227 and g.208433.CDS.714 and unknown gene and g.208433.CDS.1753 and g.208433.CDS.2801 and g.208433.CDS.2043 and (g.208433.CDS.2379 or g.208433.CDS.967) and (g.208433.CDS.2533 or g.208433.CDS.1564) and g.208433.CDS.1357 and g.208433.CDS.2900 and g.208433.CDS.1236 and unknown gene.
- -> Protein biosynthesis in the cytosol. Protein biosynthesis, encoded by g.208433.CDS.3004 and g.208433.CDS.1625 and g.208433.CDS.1897 and g.208433.CDS.1132 and g.208433.CDS.1323 and g.208433.CDS.2648 and g.208433.CDS.390 and g.208433.CDS.970 and g.208433.CDS.1176 and g.208433.CDS.1406 and g.208433.CDS.1193 and g.208433.CDS.442 and g.208433.CDS.534 and g.208433.CDS.974 and g.208433.CDS.2804 and g.208433.CDS.710 and g.208433.CDS.1468 and g.208433.CDS.1189 and g.208433.CDS.698 and g.208433.CDS.1020 and g.208433.CDS.2597 and g.208433.CDS.1296 and g.208433.CDS.2923 and g.208433.CDS.1366 and g.208433.CDS.208 and g.208433.CDS.2351 and g.208433.CDS.1133 and g.208433.CDS.1026 and (g.208433.CDS.1708 or g.208433.CDS.2352) and g.208433.CDS.2978 and g.208433.CDS.1358 and g.208433.CDS.2951 and g.208433.CDS.2997 and g.208433.CDS.1339 and unknown gene and g.208433.CDS.677 and g.208433.CDS.187 and g.208433.CDS.2044 and g.208433.CDS.2457 and g.208433.CDS.1696 and g.208433.CDS.1587 and g.208433.CDS.2051 and unknown gene and g.208433.CDS.2111 and g.208433.CDS.1836 and g.208433.CDS.1428 and g.208433.CDS.656 and g.208433.CDS.1533 and g.208433.CDS.2851 and g.208433.CDS.1438 and g.208433.CDS.1261 and g.208433.CDS.1050 and g.208433.CDS.1479 and g.208433.CDS.983 and g.208433.CDS.2202 and g.208433.CDS.2316 and g.208433.CDS.1809 and g.208433.CDS.1970 and g.208433.CDS.1469 and g.208433.CDS.962 and g.208433.CDS.957 and g.208433.CDS.13 and g.208433.CDS.1676 and g.208433.CDS.1322 and g.208433.CDS.977 and unknown gene and g.208433.CDS.1445 and g.208433.CDS.2649 and g.208433.CDS.1602 and g.208433.CDS.2611 and g.208433.CDS.1452 and g.208433.CDS.1845 and g.208433.CDS.1299 and g.208433.CDS.1818 and g.208433.CDS.1190 and g.208433.CDS.1444 and g.208433.CDS.399.
- -> RNA transcription in the cytosol. RNA transcription, encoded by g.208433.CDS.2000 and (g.208433.CDS.2856 or g.208433.CDS.1628 or g.208433.CDS.3202) and g.208433.CDS.1984 and unknown gene and g.208433.CDS.1151 and unknown genes and g.208433.CDS.1461 and g.208433.CDS.1909 and g.208433.CDS.1487 and g.208433.CDS.1287 and g.208433.CDS.3154 and g.208433.CDS.834.
Boundary reactions, cytosol, leaves the system: cardiolipin (tetratetradecanoyl, n-C14:0); cardiolipin (tetrahexadecanoyl, n-C16:0); cardiolipin (tetraoctadecanoyl, n-C18:0); cardiolipin (12-methyl-tetradecanoyl, anteiso-C15); cardiolipin (14-methyl-hexadecanoyl, anteiso-C17); cardiolipin (13-methyl-tetradecanoyl, iso-C15); cardiolipin (14-methyl-pentadecanoyl, iso-C16); cardiolipin (15-methyl-hexadecanoyl, iso-C17).
Boundary reactions, extracellular space, both ways: 1,2-Diacyl-sn-glycerol (dioctadecanoyl, n-C18:0); 4-hydroxybenzoate; L-cysteate(1-); acetate; acetoacetate; N-acetyl-D-glucosamine; Adenosylcobalamin; L-alanine; L-alanyl-L-aspartate; L-alanyl-L-glutamine; L-alanyl-L-glutamate; L-alanylglycine; L-alanyl-L-histidine; L-alanyl-L-leucine; L-alanyl-L-threonine; L-arabinose; Arabinotriose; Arbutin; L-argininium(1+); Arsenobetaine; L-asparagine; L-aspartate(1-); (R)-3-hydroxybutyrate; Biotin; butyrate; butanesulfonate; calcium(2+); Cob(I)alamin; Cob(II)alamin; Cadmium; L-cysteinylglycine; Chloride; carbon dioxide; Co2+; cytosine; crotonobetaine; Cu2+; L-cysteine; Dextrin; ethanesulfonate; Fe2+; Fe3+; Folate; Formate; D-Fructose; Fumarate; D-Galactose; galactitol; D-Glucosamine; gamma-butyrobetaine; D-glucose; L-glutamine; L-glutamate(1-); Glycine; Glycyl-L-asparagine; Glycyl-L-aspartate; glycine betaine; Gly-Cys; Glycyl-L-glutamine; Glycyl-L-glutamate; Glycylleucine; Glycyl-L-methionine; Glycylphenylalanine; Glycylproline; Glycyl-L-tyrosine; proton; Hydrogen; Water; Hydrogen sulfide; Hexadecanoate (n-C16:0); hexanesulfonate; Hg2+; L-histidine; Hypoxanthine; L-isoleucine; indole-3-acetate; Isethionic acid; potassium; (S)-lactate; L-leucine; L-lysinium(1+); Maltose; Maltohexaose; maltotriose; D-Mannose; mannotriose (beta-1,4); L-methionine; L-methionyl-L-alanine; magnesium; Mn2+; D-Mannitol; Molybdate; 3-(n-Morpholino)Propanesulfonic Acid; Menaquinone 7; methanesulfonate; Nitrogen; Sodium; Nicotinate; Ammonium; O2; octadecanoate (n-C18:0); Lead; L-phenylalanine; Protoheme; hydrogenphosphate; (R)-Pantothenate; L-proline; Putrescine; Riboflavin; Salicin; D-glucitol; L-serine; sulfate; Spermidine; Stachyose; Succinate; Sucrose; sulfoacetate; Taurine; Thiamin; L-threonine; Trehalose; tetradecanoate (n-C14:0); L-tyrosine; uracil; L-valine; Xanthine; aldehydo-D-xylose; Zinc.
Boundary reactions, cytosol, both ways: Produced biomass; Peptidoglycan polymer (n-1 subunits).

Subsystem: Exchange/demand reaction